filtered-Reactions.tbl (DriesClose/Validation-PaRMMoSaHN): L-histidine degradation III
Organism: an organism or community that the file does not name
3 reactions and 9 genes.

1. L-histidine ammonia-lyase (urocanate-forming) (rxn00867_c0), EC 4.3.1.3
   L-Histidine → NH3 + Urocanate  (cytosol)
   Genes: OCPOBL_01410 or OCPOBL_11420 or OCPOBL_11455 or OCPOBL_11550 or OCPOBL_14640

2. 4,5-Dihydro-4-oxo-5-imidazolepropanoate hydro-lyase (rxn02085_c0), EC 4.2.1.49
   H2O + Urocanate → H+ + 4-Imidazolone-5-propanoate  (cytosol)
   Genes: OCPOBL_01395 or OCPOBL_11375 or OCPOBL_11525

3. 4-imidazolone-5-propanoate amidohydrolase (rxn01642_c0), EC 3.5.2.7
   H+ + H2O + 4-Imidazolone-5-propanoate → N-Formimino-L-glutamate  (cytosol)
   Genes: OCPOBL_11370